Metabolic pathways - Alicycliphilus denitrificans K601 (part 6 of 8)
KEGG pathway adk01100
Organism: Alicycliphilus denitrificans K601 (Prokaryotes > Bacteria > Betaproteobacteria > Alicycliphilus)
Derived from the reference map by orthology, which does not show that the pathway is active here.
Only part of this genome's gene assignments is listed here.

## Further reactions
  (S)-5-Oxo-2,5-dihydrofuran-2-acetate <=> 2-Oxo-2,3-dihydrofuran-5-acetate (R06990, EC 5.3.3.4). Catalysed by muconolactone D-isomerase: Alide2_3665.
  1-Acyl-sn-glycerol 3-phosphate <=> Phosphatidate. Phosphatidate + CoA <=> 1-Acyl-sn-glycerol 3-phosphate + Acyl-CoA (R02241, EC 2.3.1.51). Catalysed by 1-acyl-sn-glycerol-3-phosphate acyltransferase: Alide2_0600, Alide2_3894.
  1-Pyrroline-4-hydroxy-2-carboxylate <=> 2,5-Dioxopentanoate. 1-Pyrroline-4-hydroxy-2-carboxylate + H2O <=> 2,5-Dioxopentanoate + Ammonia (R02280, EC 3.5.4.22). Catalysed by 1-pyrroline-4-hydroxy-2-carboxylate deaminase: Alide2_2900.
  2,5-Dioxopentanoate <=> 2-Oxoglutarate. 2,5-Dioxopentanoate + NADP+ + H2O <=> 2-Oxoglutarate + NADPH + H+ (R00264, EC 1.2.1.3). Catalysed by aldehyde dehydrogenase (NAD+): Alide2_1534, Alide2_3146.
  (S)-1-Pyrroline-5-carboxylate <=> L-Proline. L-Proline + NAD+ <=> (S)-1-Pyrroline-5-carboxylate + NADH + H+ (R01248, EC 1.5.1.2). Catalysed by pyrroline-5-carboxylate reductase: Alide2_4371.
  Succinate semialdehyde <=> Succinate. Succinate semialdehyde + NAD+ + H2O <=> Succinate + NADH + H+ (R00713, EC 1.2.1.16). Catalysed by succinate-semialdehyde dehydrogenase / glutarate-semialdehyde dehydrogenase: Alide2_1705, Alide2_3777.
  Succinate semialdehyde <=> Succinate. Succinate semialdehyde + NADP+ + H2O <=> Succinate + NADPH + H+ (R00714, EC 1.2.1.16, 1.2.1.79). Catalysed by succinate-semialdehyde dehydrogenase / glutarate-semialdehyde dehydrogenase: Alide2_1705, Alide2_3777.
  Prephenate <=> L-Arogenate. Oxaloacetate + L-Arogenate <=> L-Aspartate + Prephenate (R01731, EC 2.6.1.57). Catalysed by aromatic-amino-acid transaminase: Alide2_2394.
  Siroheme <=> 12,18-Didecarboxysiroheme. Siroheme <=> 12,18-Didecarboxysiroheme + 2 CO2 (R12000, EC 4.1.1.111). Catalysed by siroheme decarboxylase: Alide2_2347, Alide2_2348.
  L-Arogenate <=> L-Phenylalanine. L-Arogenate <=> L-Phenylalanine + H2O + CO2 (R00691, EC 4.2.1.51). Catalysed by chorismate mutase / prephenate dehydratase: Alide2_1979.
  Benzene <=> Phenol. Benzene + Oxygen + NADH + H+ <=> Phenol + NAD+ + H2O (R10042, EC 1.14.13.244). Catalysed by phenol/toluene 2-monooxygenase (NADH) P3/A3: Alide2_0273; phenol/toluene 2-monooxygenase (NADH) P1/A1: Alide2_0271; phenol/toluene 2-monooxygenase (NADH) P2/A2: Alide2_0272; phenol/toluene 2-monooxygenase (NADH) P4/A4: Alide2_0274; phenol/toluene 2-monooxygenase (NADH) P5/A5: Alide2_0275.
  Phenol <=> Catechol. Phenol + Oxygen + NADH + H+ <=> Catechol + NAD+ + H2O (R10043, EC 1.14.13.244). Catalysed by phenol/toluene 2-monooxygenase (NADH) P3/A3: Alide2_0273; phenol/toluene 2-monooxygenase (NADH) P1/A1: Alide2_0271; phenol/toluene 2-monooxygenase (NADH) P2/A2: Alide2_0272; phenol/toluene 2-monooxygenase (NADH) P4/A4: Alide2_0274; phenol/toluene 2-monooxygenase (NADH) P5/A5: Alide2_0275.
  Nitrate <=> Nitrite. Nitrate + Hydroquinone <=> Nitrite + Quinone + H2O (R09497, EC 1.7.5.1). Catalysed by nitrate reductase / nitrite oxidoreductase, alpha subunit: Alide2_0465; nitrate reductase / nitrite oxidoreductase, beta subunit: Alide2_0466; nitrate reductase gamma subunit: Alide2_0468.
  Thiosulfate <=> Tetrathionate. 2 Thiosulfate + 2 Ferricytochrome c <=> Tetrathionate + 2 Ferrocytochrome c (R00029, EC 1.8.2.2). Catalysed by thiosulfate dehydrogenase: Alide2_0932.
  UDP-glucuronate <=> UDP-D-galacturonate (R01385, EC 5.1.3.6). Catalysed by UDP-glucuronate 4-epimerase: Alide2_0439.
  Hexadecanoic acid <=> Palmitoyl-CoA. ATP + Hexadecanoic acid + CoA <=> AMP + Palmitoyl-CoA + Diphosphate (R01280, EC 6.2.1.3). Catalysed by long-chain-fatty-acid---CoA ligase: Alide2_0130, Alide2_0141, Alide2_0503, Alide2_0583, Alide2_2475, Alide2_2953, Alide2_4261, Alide2_4495.
  Ubiquinone + NADH + H+ => Ubiquinol + NAD+. Ubiquinone + NADH + H+ + 4 H+ <=> Ubiquinol + NAD+ + 4 H+ (R11945, EC 7.1.1.2). Catalysed by NADH-quinone oxidoreductase subunit A: Alide2_4010; NADH-quinone oxidoreductase subunit B: Alide2_4011; NADH-quinone oxidoreductase subunit C: Alide2_4012; NADH-quinone oxidoreductase subunit D: Alide2_4013; NADH-quinone oxidoreductase subunit E: Alide2_4014; NADH-quinone oxidoreductase subunit F: Alide2_4015; NADH-quinone oxidoreductase subunit G: Alide2_4016; NADH-quinone oxidoreductase subunit H: Alide2_4017; NADH-quinone oxidoreductase subunit I: Alide2_4018; NADH-quinone oxidoreductase subunit J: Alide2_4019; NADH-quinone oxidoreductase subunit K: Alide2_4020; NADH-quinone oxidoreductase subunit L: Alide2_4021; NADH-quinone oxidoreductase subunit M: Alide2_4022; NADH-quinone oxidoreductase subunit N: Alide2_4023.
  D-Ribose 5-phosphate <=> 5-Phospho-alpha-D-ribose 1-diphosphate. ATP + D-Ribose 5-phosphate <=> AMP + 5-Phospho-alpha-D-ribose 1-diphosphate (R01049, EC 2.7.6.1). Catalysed by ribose-phosphate pyrophosphokinase: Alide2_0945, Alide2_2725, Alide2_3373.
  2-Oxoadipate <=> Glutaryl-CoA. 2-Oxoadipate + CoA + NAD+ <=> Glutaryl-CoA + CO2 + NADH + H+ (R01933, EC 1.2.1.-). Catalysed by dihydrolipoyl dehydrogenase: Alide2_0596, Alide2_2417, Alide2_3024; 2-oxoglutarate dehydrogenase E2 component (dihydrolipoamide succinyltransferase): Alide2_3025.
  (2S)-3-Sulfolactaldehyde <=> (2S)-2,3-Dihydroxypropane-1-sulfonate. (2S)-2,3-Dihydroxypropane-1-sulfonate + NAD+ <=> (2S)-3-Sulfolactaldehyde + NADH + H+ (R10719, EC 1.1.1.373). Catalysed by 4-hydroxybutyrate dehydrogenase / sulfolactaldehyde 3-reductase: Alide2_0223.
  Malonyl-[acyl-carrier protein] + Hexadecanoyl-[acp] <=> 3-Oxostearoyl-[acp]. Hexadecanoyl-[acp] + Malonyl-[acyl-carrier protein] <=> 3-Oxostearoyl-[acp] + Acyl-carrier protein + CO2 (R07762, EC 2.3.1.179, 2.3.1.41). Catalysed by 3-oxoacyl-[acyl-carrier-protein] synthase I: Alide2_0585; 3-oxoacyl-[acyl-carrier-protein] synthase II: Alide2_1265.
  3-Oxostearoyl-[acp] <=> (3R)-3-Hydroxyoctadecanoyl-[acyl-carrier protein]. 3-Oxostearoyl-[acp] + NADPH + H+ <=> (3R)-3-Hydroxyoctadecanoyl-[acyl-carrier protein] + NADP+ (R07763, EC 1.1.1.100). Catalysed by 3-oxoacyl-[acyl-carrier protein] reductase: Alide2_0980, Alide2_1145, Alide2_1263, Alide2_1510, Alide2_1840, Alide2_3079, Alide2_3737, Alide2_4050, Alide2_4537.
  (3R)-3-Hydroxyoctadecanoyl-[acyl-carrier protein] <=> (2E)-Octadecenoyl-[acp]. (3R)-3-Hydroxyoctadecanoyl-[acyl-carrier protein] <=> (2E)-Octadecenoyl-[acp] + H2O (R07764, EC 2.3.1.-, 4.2.1.-). Catalysed by 3-hydroxyacyl-[acyl-carrier-protein] dehydratase: Alide2_3459.
  (2E)-Octadecenoyl-[acp] <=> Octadecanoyl-[acyl-carrier protein]. (2E)-Octadecenoyl-[acp] + NADH + H+ <=> Octadecanoyl-[acyl-carrier protein] + NAD+ (R07765, EC 1.3.1.9). Catalysed by enoyl-[acyl-carrier protein] reductase I: Alide2_3038, Alide2_4415.
  Octanoic acid <=> [Lipoyl-carrier protein E2]-N6-octanoyl-L-lysine. ATP + Octanoic acid + Lipoyl-carrier protein E2 <=> [Lipoyl-carrier protein E2]-N6-octanoyl-L-lysine + AMP + Diphosphate (R12429, EC 6.3.1.20). Catalysed by lipoate---protein ligase: Alide2_0345, Alide2_2531.
  Retinol <=> Retinal. Retinol + NAD+ <=> Retinal + NADH + H+ (R02124, EC 1.1.1.1). Catalysed by S-(hydroxymethyl)glutathione dehydrogenase / alcohol dehydrogenase: Alide2_2545; alcohol dehydrogenase, propanol-preferring: Alide2_0971, Alide2_4294.
  CoA <=> Acyl-carrier protein. CoA + Apo-[acyl-carrier protein] <=> Adenosine 3',5'-bisphosphate + Acyl-carrier protein (R01625, EC 2.7.8.7). Catalysed by holo-[acyl-carrier protein] synthase: Alide2_1278.
  Acetyl-CoA <=> Malonyl-CoA. Malonyl-CoA <=> Acetyl-CoA + CO2 (R00233, EC 4.1.1.9). Catalysed by malonyl-CoA decarboxylase: Alide2_1112.
  Acetoacetyl-CoA <=> Acetoacetate. Succinyl-CoA + Acetoacetate <=> Succinate + Acetoacetyl-CoA (R00410, EC 2.8.3.5). Catalysed by 3-oxoacid CoA-transferase subunit A: Alide2_2606; 3-oxoacid CoA-transferase subunit B: Alide2_2605.
  Acetoacetyl-CoA <=> Acetoacetate. ATP + Acetoacetate + CoA <=> AMP + Diphosphate + Acetoacetyl-CoA (R01357, EC 6.2.1.16). Catalysed by acetoacetyl-CoA synthetase: Alide2_0080.
  Acetoacetyl-CoA <=> (S)-3-Hydroxybutanoyl-CoA. (S)-3-Hydroxybutanoyl-CoA + NADP+ <=> Acetoacetyl-CoA + NADPH + H+ (R01976, EC 1.1.1.157). Catalysed by 3-hydroxybutyryl-CoA dehydrogenase: Alide2_0525, Alide2_3112.
  (R)-3-Hydroxybutanoyl-CoA <=> Poly-beta-hydroxybutyrate. n (R)-3-Hydroxybutanoyl-CoA <=> Poly-beta-hydroxybutyrate + n CoA (R04254, EC 2.3.1.304). Catalysed by poly[(R)-3-hydroxyalkanoate] polymerase subunit PhaC: Alide2_1721, Alide2_2455, Alide2_4414.
  Poly-beta-hydroxybutyrate <=> (R)-3-((R)-3-Hydroxybutanoyloxy)butanoate. Poly-beta-hydroxybutyrate + H2O <=> Poly[(R)-3-hydroxybutanoate]x + (R)-3-((R)-3-Hydroxybutanoyloxy)butanoate (R05118, EC 3.1.1.75). Catalysed by poly(3-hydroxybutyrate) depolymerase: Alide2_2469.
  (R)-3-((R)-3-Hydroxybutanoyloxy)butanoate <=> (R)-3-Hydroxybutanoate. (R)-3-((R)-3-Hydroxybutanoyloxy)butanoate + H2O <=> 2 (R)-3-Hydroxybutanoate (R00048, EC 3.1.1.22). Catalysed by hydroxybutyrate-dimer hydrolase: Alide2_2115.
  3-Oxopropanoate <=> beta-Alanine. L-Alanine + 3-Oxopropanoate <=> Pyruvate + beta-Alanine (R00907, EC 2.6.1.18). Catalysed by beta-alanine--pyruvate transaminase: Alide2_4693.
  Methylmalonate <=> (R)-Methylmalonyl-CoA. Methylmalonate + CoA + ATP <=> (R)-Methylmalonyl-CoA + AMP + Diphosphate (R03383, EC 6.2.1.-). Catalysed by malonyl-CoA/methylmalonyl-CoA synthetase: Alide2_1115.
  Propanoyl-CoA <=> 2-Methylacetoacetyl-CoA. Propanoyl-CoA + Acetyl-CoA <=> CoA + 2-Methylacetoacetyl-CoA (R00927, EC 2.3.1.16). Catalysed by acetyl-CoA acyltransferase: Alide2_0131, Alide2_0638, Alide2_1672.
  Propanoyl-CoA <=> Enzyme N6-(S-propyldihydrolipoyl)lysine. Propanoyl-CoA + Enzyme N6-(dihydrolipoyl)lysine <=> CoA + Enzyme N6-(S-propyldihydrolipoyl)lysine (R10998, EC 2.3.1.168). Catalysed by 2-oxoisovalerate dehydrogenase E2 component (dihydrolipoyl transacylase): Alide2_0595.
  2,5-Dichloro-4-oxohex-2-enedioate <=> 2,5-Dichloro-carboxymethylenebut-2-en-4-olide. 2,5-Dichloro-carboxymethylenebut-2-en-4-olide + H2O <=> 2,5-Dichloro-4-oxohex-2-enedioate (R06835, EC 3.1.1.45). Catalysed by carboxymethylenebutenolidase: Alide2_0338, Alide2_3628.
  Fumarate <=> L-Aspartate. L-Aspartate <=> Fumarate + Ammonia (R00490, EC 4.3.1.1). Catalysed by aspartate ammonia-lyase: Alide2_2281.
  L-Glutamate <=> L-Glutamine. L-Glutamine + H2O <=> L-Glutamate + Ammonia (R00256, EC 3.5.1.2, 6.3.5.5). Catalysed by glutaminase: Alide2_2078; carbamoyl-phosphate synthase large subunit: Alide2_2681; carbamoyl-phosphate synthase small subunit: Alide2_2682.
  L-Glutamate <=> D-Glutamate (R00260, EC 5.1.1.3). Catalysed by glutamate racemase: Alide2_1702.
  2-Oxoglutarate <=> L-Glutamate. 2 L-Glutamate + NADP+ <=> L-Glutamine + 2-Oxoglutarate + NADPH + H+ (R00114, EC 1.4.1.13). Catalysed by glutamate synthase (NADPH) large chain: Alide2_0810; glutamate synthase (NADPH) small chain: Alide2_0811.
  L-Glutamate <=> (S)-1-Pyrroline-5-carboxylate. (S)-1-Pyrroline-5-carboxylate + NAD+ + 2 H2O <=> L-Glutamate + NADH + H+ (R00707, EC 1.2.1.88). Catalysed by RHH-type transcriptional regulator, proline utilization regulon repressor / proline dehydrogenase / delta 1-pyrroline-5-carboxylate dehydrogenase: Alide2_3117.
  2-Oxoglutarate <=> L-Glutamate. L-Glutamate + NAD+ + H2O <=> 2-Oxoglutarate + Ammonia + NADH + H+ (R00243, EC 1.4.1.3). Catalysed by glutamate dehydrogenase (NAD(P)+): Alide2_0190.
  Glyoxylate <=> 2-Hydroxy-3-oxopropanoate. 2 Glyoxylate <=> 2-Hydroxy-3-oxopropanoate + CO2 (R00013, EC 4.1.1.47). Catalysed by tartronate-semialdehyde synthase: Alide2_1351.
  Glyoxylate <=> Glycolate. Glycolate + NADP+ <=> Glyoxylate + NADPH + H+ (R00465, EC 1.1.1.79). Catalysed by glyoxylate/hydroxypyruvate/2-ketogluconate reductase: Alide2_3272; glyoxylate/hydroxypyruvate reductase: Alide2_4142.
  (4R)-4-Hydroxy-2-oxoglutarate <=> L-erythro-4-Hydroxyglutamate. L-erythro-4-Hydroxyglutamate + 2-Oxoglutarate <=> (4R)-4-Hydroxy-2-oxoglutarate + L-Glutamate (R05052, EC 2.6.1.1). Catalysed by aspartate aminotransferase: Alide2_3161.
  L-erythro-4-Hydroxyglutamate <=> L-1-Pyrroline-3-hydroxy-5-carboxylate. L-1-Pyrroline-3-hydroxy-5-carboxylate + NAD+ + 2 H2O <=> L-erythro-4-Hydroxyglutamate + NADH + H+ (R04444, EC 1.2.1.88). Catalysed by RHH-type transcriptional regulator, proline utilization regulon repressor / proline dehydrogenase / delta 1-pyrroline-5-carboxylate dehydrogenase: Alide2_3117.
  L-erythro-4-Hydroxyglutamate <=> L-1-Pyrroline-3-hydroxy-5-carboxylate. L-1-Pyrroline-3-hydroxy-5-carboxylate + NADP+ + 2 H2O <=> L-erythro-4-Hydroxyglutamate + NADPH + H+ (R04445, EC 1.2.1.88). Catalysed by RHH-type transcriptional regulator, proline utilization regulon repressor / proline dehydrogenase / delta 1-pyrroline-5-carboxylate dehydrogenase: Alide2_3117.
  L-erythro-4-Hydroxyglutamate <=> L-4-Hydroxyglutamate semialdehyde. L-erythro-4-Hydroxyglutamate + NADH + H+ <=> L-4-Hydroxyglutamate semialdehyde + NAD+ + H2O (R05051, EC 1.2.1.88). Catalysed by RHH-type transcriptional regulator, proline utilization regulon repressor / proline dehydrogenase / delta 1-pyrroline-5-carboxylate dehydrogenase: Alide2_3117.
  Glyoxylate <=> Glycolate. Glycolate + Acceptor <=> Glyoxylate + Reduced acceptor (R00476, EC 1.1.99.14). Catalysed by glycolate dehydrogenase FAD-linked subunit: Alide2_0455; glycolate dehydrogenase FAD-binding subunit: Alide2_0231; glycolate dehydrogenase iron-sulfur subunit: Alide2_0233.
  Hydroxypyruvate <=> 2-Hydroxy-3-oxopropanoate (R01394, EC 5.3.1.22). Catalysed by hydroxypyruvate isomerase: Alide2_1352.
  D-Threonine <=> Glycine. D-Threonine <=> Glycine + Acetaldehyde (R08195, EC 4.1.2.42). Catalysed by D-threonine aldolase: Alide2_0553.
  Ammonia <=> Hydroxylamine. Ammonia + NAD+ + H2O <=> Hydroxylamine + NADH + H+ (R00143, EC 1.7.99.1). Catalysed by nitrite reductase (NO-forming) / hydroxylamine reductase: Alide2_2351.
  Ammonia <=> Carbamoyl phosphate. ATP + Ammonia + HCO3- <=> ADP + Carbamoyl phosphate + H2O (R00150, EC 2.7.2.2). Catalysed by carbamate kinase: Alide2_3375.
  L-Aspartate <=> D-Aspartate (R00491, EC 5.1.1.13). Catalysed by aspartate racemase: Alide2_4734.
  Pyruvate <=> (S)-Lactate. (S)-Lactate + 2 Ferricytochrome c <=> Pyruvate + 2 Ferrocytochrome c + 2 H+ (R00196, EC 1.1.2.3). Catalysed by L-lactate dehydrogenase (cytochrome): Alide2_1022, Alide2_1240, Alide2_1397.
  Acetate <=> Acetyl-CoA. ATP + Acetate + CoA <=> ADP + Acetyl-CoA + Orthophosphate (R00229, EC 6.2.1.13). Catalysed by acetate---CoA ligase (ADP-forming): Alide2_0031, Alide2_0230, Alide2_1161, Alide2_1232, Alide2_1841, Alide2_4535, Alide2_4640.
  Acetate <=> Acetyl adenylate. ATP + Acetate <=> Diphosphate + Acetyl adenylate (R00316, EC 6.2.1.1). Catalysed by acetyl-CoA synthetase: Alide2_1512, Alide2_3751, Alide2_4547, Alide2_4652.
  Acetyl adenylate <=> Acetyl-CoA. Acetyl adenylate + CoA <=> AMP + Acetyl-CoA (R00236, EC 6.2.1.1). Catalysed by acetyl-CoA synthetase: Alide2_1512, Alide2_3751, Alide2_4547, Alide2_4652.
  Acetaldehyde <=> Acetate. Acetaldehyde + NAD+ + H2O <=> Acetate + NADH + H+ (R00710, EC 1.2.1.3). Catalysed by aldehyde dehydrogenase (NAD+): Alide2_1534, Alide2_3146.
  Acetaldehyde <=> Acetate. Acetaldehyde + NADP+ + H2O <=> Acetate + NADPH + H+ (R00711, EC 1.2.1.-). Catalysed by aldehyde dehydrogenase: Alide2_4466.
  Phosphonoacetate <=> Acetate. Phosphonoacetate + H2O <=> Acetate + Orthophosphate (R00318, EC 3.11.1.2). Catalysed by phosphonoacetate hydrolase: Alide2_4560.
  Pyruvate <=> (R)-Lactate. (R)-Lactate + 2 Ferricytochrome c <=> Pyruvate + 2 Ferrocytochrome c + 2 H+ (R00197, EC 1.1.2.4). Catalysed by D-lactate dehydrogenase (cytochrome): Alide2_0066.
  Acetyl phosphate <=> Acetate. Acetyl phosphate + H2O <=> Acetate + Orthophosphate (R00317, EC 3.6.1.7). Catalysed by acylphosphatase: Alide2_0018.
  Pyruvate <=> Acetyl-CoA. Pyruvate + CoA + NAD+ <=> Acetyl-CoA + CO2 + NADH + H+ (R00209, EC 1.2.1.104). Catalysed by pyruvate dehydrogenase E1 component: Alide2_2293, Alide2_2415; dihydrolipoyl dehydrogenase: Alide2_0596, Alide2_2417, Alide2_3024; pyruvate dehydrogenase E2 component (dihydrolipoyllysine-residue acetyltransferase): Alide2_2416.
  Pyruvate <=> (R)-Lactate. (R)-Lactate + NAD+ <=> Pyruvate + NADH + H+ (R00704, EC 1.1.1.28). Catalysed by D-lactate dehydrogenase: Alide2_2720.
  Pyruvate <=> L-Cysteine. L-Cysteine + H2O <=> Hydrogen sulfide + Pyruvate + Ammonia (R00782, EC 4.4.1.13). Catalysed by cysteine-S-conjugate beta-lyase: Alide2_2862.
  L-Cystine <=> Thiocysteine. L-Cystine + H2O <=> Pyruvate + Ammonia + Thiocysteine (R02408, EC 4.4.1.13). Catalysed by cysteine-S-conjugate beta-lyase: Alide2_2862.
  L-Cysteate <=> 3-Sulfopyruvate. L-Cysteate + 2-Oxoglutarate <=> 3-Sulfopyruvate + L-Glutamate (R02433, EC 2.6.1.1). Catalysed by aspartate aminotransferase: Alide2_3161.
  D-Alanine <=> D-Alanyl-D-alanine. ATP + 2 D-Alanine <=> ADP + Orthophosphate + D-Alanyl-D-alanine (R01150, EC 6.3.2.4). Catalysed by D-alanine-D-alanine ligase: Alide2_4057.
  Pyruvate <=> Mercaptopyruvate. Mercaptopyruvate + Thioredoxin <=> Hydrogen sulfide + Pyruvate + Thioredoxin disulfide (R03105, EC 2.8.1.2). Catalysed by thiosulfate/3-mercaptopyruvate sulfurtransferase: Alide2_2119, Alide2_3776.
  3-Sulfinylpyruvate <=> 3-Sulfino-L-alanine. 3-Sulfino-L-alanine + 2-Oxoglutarate <=> 3-Sulfinylpyruvate + L-Glutamate (R02619, EC 2.6.1.1). Catalysed by aspartate aminotransferase: Alide2_3161.
  L-Cysteine + [Enzyme]-cysteine <=> [Enzyme]-S-sulfanylcysteine. [Enzyme]-cysteine + L-Cysteine <=> [Enzyme]-S-sulfanylcysteine + L-Alanine (R07460, EC 2.8.1.7). Catalysed by cysteine desulfurase: Alide2_2397.
  Mercaptopyruvate <=> L-Cysteine. L-Cysteine + 2-Oxoglutarate <=> Mercaptopyruvate + Glutamate (R00896, EC 2.6.1.1). Catalysed by aspartate aminotransferase: Alide2_3161.
  Phosphoenolpyruvate <=> Pyruvate. Nucleoside triphosphate + Pyruvate <=> NDP + Phosphoenolpyruvate (R02320, EC 2.7.1.40). Catalysed by pyruvate kinase: Alide2_4500.
  Oxaloacetate <=> L-Aspartate. L-Aspartate + H2O + Oxygen <=> Oxaloacetate + Ammonia + Hydrogen peroxide (R00357, EC 1.4.3.16). Catalysed by L-aspartate oxidase: Alide2_1015.
  Glyoxylate <=> Glycolate. Glycolate + NAD+ <=> Glyoxylate + NADH + H+ (R00717, EC 1.1.1.29). Catalysed by glycerate dehydrogenase: Alide2_2570.
  2-Oxoglutarate <=> Succinyl-CoA. 2-Oxoglutarate + CoA + NAD+ <=> Succinyl-CoA + CO2 + NADH + H+ (R08549, EC 1.2.1.105). Catalysed by 2-oxoglutarate dehydrogenase E1 component: Alide2_3026; dihydrolipoyl dehydrogenase: Alide2_0596, Alide2_2417, Alide2_3024; 2-oxoglutarate dehydrogenase E2 component (dihydrolipoamide succinyltransferase): Alide2_3025.
  D-Glutamate <=> D-Glutamine. D-Glutamine + H2O <=> D-Glutamate + Ammonia (R01579, EC 3.5.1.2). Catalysed by glutaminase: Alide2_2078.
  (3S)-Citramalyl-CoA <=> Itaconyl-CoA. (3S)-Citramalyl-CoA <=> Itaconyl-CoA + H2O (R02491, EC 4.2.1.56). Catalysed by itaconyl-CoA hydratase: Alide2_1037.
  (3S)-Citramalyl-CoA <=> (S)-2-Methylmalate. Succinyl-CoA + (S)-2-Methylmalate <=> Succinate + (3S)-Citramalyl-CoA (R03154, EC 2.8.3.22). Catalysed by itaconate CoA-transferase: Alide2_0150, Alide2_0189, Alide2_0259, Alide2_1521.
  Succinate semialdehyde <=> 2,4-Dihydroxyhept-2-enedioate. Succinate semialdehyde + Pyruvate <=> 2,4-Dihydroxyhept-2-enedioate (R01647, EC 4.1.2.52). Catalysed by 4-hydroxy-2-oxoheptanedioate aldolase: Alide2_0517, Alide2_1704, Alide2_2501.
  4-Hydroxybutanoic acid <=> Succinate semialdehyde. 4-Hydroxybutanoic acid + NAD+ <=> Succinate semialdehyde + NADH + H+ (R01644, EC 1.1.1.61). Catalysed by 4-hydroxybutyrate dehydrogenase / sulfolactaldehyde 3-reductase: Alide2_0223.
  2-Hydroxy-2,4-pentadienoate <=> 2-Hydroxy-6-oxoocta-2,4,7-trienoate. 2-Hydroxy-6-oxoocta-2,4,7-trienoate + H2O <=> 2-Hydroxy-2,4-pentadienoate + Acrylic acid (R05362, EC 3.7.1.9). Catalysed by 2-hydroxymuconate-semialdehyde hydrolase: Alide2_0281.
  2-Hydroxy-6-oxoocta-2,4,7-trienoate <=> 3-Vinylcatechol. 3-Vinylcatechol + Oxygen <=> 2-Hydroxy-6-oxoocta-2,4,7-trienoate (R05404, EC 1.13.11.2). Catalysed by catechol 2,3-dioxygenase: Alide2_0277.
  2-Methylpropanoyl-CoA <=> 2-Methylprop-2-enoyl-CoA. 2-Methylpropanoyl-CoA + Acceptor <=> 2-Methylprop-2-enoyl-CoA + Reduced acceptor (R02661, EC 1.3.8.1, 1.3.8.7). Catalysed by butyryl-CoA dehydrogenase: Alide2_4174; acyl-CoA dehydrogenase: Alide2_0084, Alide2_0110, Alide2_0140, Alide2_0151, Alide2_0177, Alide2_0312, Alide2_1465, Alide2_1517, Alide2_1546, Alide2_1669, Alide2_1833, Alide2_3116, Alide2_3917, Alide2_4053.
  (S)-3-Hydroxyisobutyrate <=> (S)-Methylmalonate semialdehyde. (S)-3-Hydroxyisobutyrate + NAD+ <=> (S)-Methylmalonate semialdehyde + NADH + H+ (R05066, EC 1.1.1.31). Catalysed by 3-hydroxyisobutyrate dehydrogenase: Alide2_0300, Alide2_0447, Alide2_2875.
  (S)-Methylmalonate semialdehyde <=> Propanoyl-CoA. (S)-Methylmalonate semialdehyde + CoA + NAD+ <=> Propanoyl-CoA + CO2 + NADH + H+ (R00935, EC 1.2.1.27). Catalysed by malonate-semialdehyde dehydrogenase (acetylating) / methylmalonate-semialdehyde dehydrogenase: Alide2_0806, Alide2_2871, Alide2_4694.
  (S)-Methylmalonate semialdehyde <=> Methylmalonate. (S)-Methylmalonate semialdehyde + NAD+ + H2O <=> Methylmalonate + NADH + H+ (R03869, EC 1.2.1.3). Catalysed by aldehyde dehydrogenase (NAD+): Alide2_1534, Alide2_3146.
  (S)-Methylmalonate semialdehyde <=> L-3-Aminoisobutanoate. L-Alanine + (S)-Methylmalonate semialdehyde <=> Pyruvate + L-3-Aminoisobutanoate (R04187, EC 2.6.1.18). Catalysed by beta-alanine--pyruvate transaminase: Alide2_4693.
  2-Methylpropanoyl-CoA <=> [Dihydrolipoyllysine-residue (2-methylpropanoyl)transferase] S-(2-methylpropanoyl)dihydrolipoyllysine. 2-Methylpropanoyl-CoA + Enzyme N6-(dihydrolipoyl)lysine <=> CoA + [Dihydrolipoyllysine-residue (2-methylpropanoyl)transferase] S-(2-methylpropanoyl)dihydrolipoyllysine (R02662, EC 2.3.1.168). Catalysed by 2-oxoisovalerate dehydrogenase E2 component (dihydrolipoyl transacylase): Alide2_0595.
  (9Z,12Z,15Z)-Octadecatrienoic acid <=> Phosphatidylcholine. Phosphatidylcholine + H2O <=> 1-Acyl-sn-glycero-3-phosphocholine + (9Z,12Z,15Z)-Octadecatrienoic acid (R07859, EC 3.1.1.4). Catalysed by phospholipase A1/A2: Alide2_4271.
  (9Z,12Z,15Z)-Octadecatrienoic acid <=> Phosphatidylcholine. Phosphatidylcholine + H2O <=> 2-Acyl-sn-glycero-3-phosphocholine + (9Z,12Z,15Z)-Octadecatrienoic acid (R07860, EC 3.1.1.32). Catalysed by phospholipase A1/A2: Alide2_4271.
  D-Phenylalanine <=> Phenylpyruvate. D-Phenylalanine + H2O + Quinone <=> Phenylpyruvate + Ammonia + Hydroquinone (R01374, EC 1.4.5.1). Catalysed by D-amino-acid dehydrogenase: Alide2_2611, Alide2_3472, Alide2_4565, Alide2_4732.
  Phenylpyruvate <=> 2-Hydroxyphenylacetate. Phenylpyruvate + Oxygen <=> 2-Hydroxyphenylacetate + CO2 (R01372, EC 1.13.11.27). Catalysed by 4-hydroxyphenylpyruvate dioxygenase: Alide2_0591.
  2-Phenylacetamide <=> Phenylacetic acid. 2-Phenylacetamide + H2O <=> Phenylacetic acid + Ammonia (R02540, EC 3.5.1.4). Catalysed by amidase: Alide2_1208.
  3-Fumarylpyruvate <=> Fumarate + Pyruvate. 3-Fumarylpyruvate + H2O <=> Fumarate + Pyruvate (R01085, EC 3.7.1.20). Catalysed by fumarylpyruvate hydrolase: Alide2_2451.
  L-Phenylalanine <=> L-Tyrosine. Tetrahydrobiopterin + L-Phenylalanine + Oxygen <=> Dihydrobiopterin + L-Tyrosine + H2O (R01795, EC 1.14.16.1). Catalysed by phenylalanine-4-hydroxylase: Alide2_0592.
  (S)-4-Hydroxymandelate <=> 4-Hydroxyphenylglyoxylate. (S)-4-Hydroxymandelate + Oxygen <=> 4-Hydroxyphenylglyoxylate + Hydrogen peroxide (R06633, EC 1.1.3.46). Catalysed by 4-hydroxymandelate oxidase: Alide2_0580.
  Itaconate <=> Itaconyl-CoA. ATP + Itaconate + CoA <=> ADP + Orthophosphate + Itaconyl-CoA (R02404, EC 6.2.1.5). Catalysed by succinyl-CoA synthetase alpha subunit: Alide2_4605; succinyl-CoA synthetase beta subunit: Alide2_4606.
  Itaconate <=> Itaconyl-CoA. Succinyl-CoA + Itaconate <=> Succinate + Itaconyl-CoA (R02407, EC 2.8.3.-). Catalysed by itaconate CoA-transferase: Alide2_0150, Alide2_0189, Alide2_0259, Alide2_1521.
  2-Deoxy-5-keto-D-gluconic acid 6-phosphate <=> 2-Deoxy-5-keto-D-gluconic acid. 2-Deoxy-5-keto-D-gluconic acid + ATP <=> 2-Deoxy-5-keto-D-gluconic acid 6-phosphate + ADP (R05661, EC 2.7.1.92). Catalysed by 5-dehydro-2-deoxygluconokinase: Alide2_2913.
  D-Fructose 6-phosphate <=> D-Fructose 1,6-bisphosphate. Diphosphate + D-Fructose 6-phosphate <=> Orthophosphate + D-Fructose 1,6-bisphosphate (R00764, EC 2.7.1.90). Catalysed by ATP-dependent phosphofructokinase / diphosphate-dependent phosphofructokinase: Alide2_1280.
  GTP <=> Guanosine 3'-diphosphate 5'-triphosphate. ATP + GTP <=> AMP + Guanosine 3'-diphosphate 5'-triphosphate (R00429, EC 2.7.6.5). Catalysed by GTP pyrophosphokinase: Alide2_3614; GTP diphosphokinase / guanosine-3',5'-bis(diphosphate) 3'-diphosphatase: Alide2_4002; GTP pyrophosphokinase: Alide2_2470.
  Guanosine 3'-diphosphate 5'-triphosphate <=> Guanosine 3',5'-bis(diphosphate). Guanosine 3'-diphosphate 5'-triphosphate + H2O <=> Guanosine 3',5'-bis(diphosphate) + Orthophosphate (R03409, EC 3.6.1.11, 3.6.1.40). Catalysed by exopolyphosphatase / guanosine-5'-triphosphate,3'-diphosphate pyrophosphatase: Alide2_2668.
  Guanosine 3',5'-bis(diphosphate) <=> GDP. Guanosine 3',5'-bis(diphosphate) + H2O <=> GDP + Diphosphate (R00336, EC 3.1.7.2). Catalysed by GTP diphosphokinase / guanosine-3',5'-bis(diphosphate) 3'-diphosphatase: Alide2_4002.
  GDP <=> GTP. GTP + Pyruvate <=> GDP + Phosphoenolpyruvate (R00430, EC 2.7.1.40). Catalysed by pyruvate kinase: Alide2_4500.
  GTP <=> 3',5'-Cyclic GMP. GTP <=> 3',5'-Cyclic GMP + Diphosphate (R00434, EC 4.6.1.1). Catalysed by adenylate cyclase: Alide2_2918.
  3',5'-Cyclic GMP <=> GMP. 3',5'-Cyclic GMP + H2O <=> GMP (R01234, EC 3.1.4.17). Catalysed by 3',5'-cyclic-nucleotide phosphodiesterase: Alide2_2275.
  Xanthosine 5'-phosphate <=> Xanthosine. Xanthosine 5'-phosphate + H2O <=> Xanthosine + Orthophosphate (R02719, EC 3.1.3.5). Catalysed by 5'-nucleotidase: Alide2_0743; 5'/3'-nucleotidase: Alide2_1401.
  Xanthosine <=> Xanthine. Xanthosine + Orthophosphate <=> Xanthine + alpha-D-Ribose 1-phosphate (R02297, EC 2.4.2.1). Catalysed by purine/pyrimidine-nucleoside phosphorylase: Alide2_3419.
  dGTP <=> dGMP. dGTP + H2O <=> dGMP + Diphosphate (R01855, EC 3.6.1.-). Catalysed by XTP/dITP diphosphohydrolase: Alide2_3976.
  dGTP <=> Deoxyguanosine. dGTP + H2O <=> Deoxyguanosine + Triphosphate (R01856, EC 3.1.5.1). Catalysed by dGTPase: Alide2_0803.
  Deoxyguanosine <=> dGMP. dGMP + H2O <=> Deoxyguanosine + Orthophosphate (R01968, EC 3.1.3.5, 3.1.3.89). Catalysed by 5'-nucleotidase: Alide2_0743; 5'/3'-nucleotidase: Alide2_1401; 5'-nucleotidase: Alide2_4801.
  GTP <=> dGTP. GTP + Formate <=> dGTP + CO2 + H2O (R11633, EC 1.1.98.6). Catalysed by ribonucleoside-triphosphate reductase (formate): Alide2_0116.
  Dihydrofolate <=> Folate. Dihydrofolate + NAD+ <=> Folate + NADH + H+ (R02235, EC 1.5.1.3). Catalysed by dihydrofolate reductase: Alide2_1446.
  Folate <=> Tetrahydrofolate. Tetrahydrofolate + 2 NAD+ <=> Folate + 2 NADH + 2 H+ (R00937, EC 1.5.1.3). Catalysed by dihydrofolate reductase: Alide2_1446.
  Tetrahydrofolate <=> 10-Formyltetrahydrofolate. 10-Formyltetrahydrofolate + H2O <=> Formate + Tetrahydrofolate (R00944, EC 3.5.1.10). Catalysed by formyltetrahydrofolate deformylase: Alide2_0457.
  Folinic acid <=> 5,10-Methenyltetrahydrofolate. ATP + Folinic acid + H+ <=> ADP + Orthophosphate + 5,10-Methenyltetrahydrofolate (R02301, EC 6.3.3.2). Catalysed by 5-formyltetrahydrofolate cyclo-ligase: Alide2_0575.
  Tetrahydrofolate <=> 10-Formyltetrahydrofolate. L-Methionyl-tRNA + 10-Formyltetrahydrofolate <=> Tetrahydrofolate + N-Formylmethionyl-tRNA (R03940, EC 2.1.2.9). Catalysed by methionyl-tRNA formyltransferase: Alide2_4612.
  Tetrahydrofolate <=> 5,10-Methenyltetrahydrofolate. 5'-Phosphoribosylglycinamide + 5,10-Methenyltetrahydrofolate + H2O <=> 5'-Phosphoribosyl-N-formylglycinamide + Tetrahydrofolate (R04326, EC 2.1.2.2). Catalysed by phosphoribosylglycinamide formyltransferase 1: Alide2_3715.
  Folate <=> Tetrahydrofolate. Tetrahydrofolate + 2 NADP+ <=> Folate + 2 NADPH + 2 H+ (R00940, EC 1.5.1.3). Catalysed by dihydrofolate reductase: Alide2_1446.
  Dihydrofolate <=> Folate. Dihydrofolate + NADP+ <=> Folate + NADPH + H+ (R02236, EC 1.5.1.3). Catalysed by dihydrofolate reductase: Alide2_1446.
  L-Methionine <=> Methanethiol. O-Acetyl-L-homoserine + Methanethiol <=> L-Methionine + Acetate (R00651, EC 2.5.1.49). Catalysed by O-acetylhomoserine (thiol)-lyase: Alide2_2124, Alide2_2923.
  Thiosulfate <=> Sulfite. Thiosulfate + Cyanide ion <=> Sulfite + Thiocyanate (R01931, EC 2.8.1.1). Catalysed by thiosulfate/3-mercaptopyruvate sulfurtransferase: Alide2_2119, Alide2_3776.
  P1,P4-Bis(5'-adenosyl)tetraphosphate <=> ADP. P1,P4-Bis(5'-adenosyl)tetraphosphate + H2O <=> 2 ADP (R00125, EC 3.6.1.41). Catalysed by bis(5'-nucleosyl)-tetraphosphatase (symmetrical): Alide2_1374.
  AMP <=> Adenine. AMP + H2O <=> Adenine + D-Ribose 5-phosphate (R00182, EC 3.2.2.4). Catalysed by AMP nucleosidase: Alide2_0532.
  AMP <=> Adenosine. ATP + Adenosine <=> ADP + AMP (R00185, EC 2.7.1.20). Catalysed by adenosine kinase: Alide2_3834.
